iCre1355_mixo (FarukEfe/McMasterU-iGEM-2025-Modelling): Valine, leucine and isoleucine degradation
Organism: Chlamydomonas reinhardtii
33 reactions and 22 genes.

reaction | equation | compartment | EC | gene rule | PMID
methylglutaconyl-coa hydratase | Hydroxymethylglutaryl-CoA <=> 3-Methylglutaconyl-CoA + H2O | mitochondria | - | Cre02.g091850.t1.2 | -
hydroxymethylglutaryl-coa lyase | Hydroxymethylglutaryl-CoA => Acetyl-CoA + Acetoacetate + H+ | mitochondria | 4.1.3.4 | Cre12.g485550.t1.2 | -
hydroxymethylglutaryl-coa synthase | Acetyl-CoA + H2O + Acetoacetyl-CoA => Hydroxymethylglutaryl-CoA + Coenzyme A | cytosol | 2.3.3.10 | Cre16.g678850.t1.1 | -
2-oxoisovalerate dehydrogenase (acylating; 3-methyl-2-oxopentanoate), mitochondrial | (S)-3-Methyl-2-oxopentanoate + Coenzyme A + Nicotinamide adenine dinucleotide => (S)-2-Methylbutanoyl-CoA + CO2 + Nicotinamide adenine dinucleotide - reduced | mitochondria | 1.2.1, 1.2.1.25 | Cre06.g311050.t1.2 or Cre12.g539900.t1.1 or Cre04.g228350.t1.1 | -
2-methylacyl-coa dehydrogenase, trans-2-Methylbut-2-enoyl-CoA forming | (S)-2-Methylbutanoyl-CoA + Flavin adenine dinucleotide oxidized => trans-2-Methylbut-2-enoyl-CoA + Flavin adenine dinucleotide reduced | mitochondria | - | Cre06.g296400.t1.2 | -
enoyl-coa hydratase, 3-Hydroxy-2-methylbutyryl-CoA forming | trans-2-Methylbut-2-enoyl-CoA + H2O => (S)-3-Hydroxy-2-methylbutyryl-CoA | mitochondria | - | Cre10.g463150.t1.1 | -
(2S,3S)-3-hydroxy-2-methylbutanoyl-CoA:NAD+ oxidoreductase | (S)-3-Hydroxy-2-methylbutyryl-CoA + Nicotinamide adenine dinucleotide <=> 2-Methyl-3-acetoacetyl-CoA + Nicotinamide adenine dinucleotide - reduced + H+ | mitochondria | - | Cre16.g695050.t1.2 or Cre06.g308100.t1.2 | -
Acetyl-CoA C-acyltransferase | Coenzyme A + 2-Methyl-3-acetoacetyl-CoA => Propanoyl-CoA + Acetyl-CoA | mitochondria | - | Cre17.g723650.t1.2 | -
dihydrolipoamide dehydrogenase (E3), mitochondrial | Dihydrolipoamide + Nicotinamide adenine dinucleotide <=> H+ + Lipoamide + Nicotinamide adenine dinucleotide - reduced | mitochondria | - | Cre18.g749847.t1.1 or Cre18.g749847.t2.1 | -
3-methyl-2-oxobutanoate dehydrogenase, 2-Methyl-1-hydroxybutyl-ThPP transforming | 2-Methyl-1-hydroxybutyl-ThPP + Lipoamide => S-(2-Methylbutanoyl)-dihydrolipoamide + Thiamine diphosphate | mitochondria | - | Cre12.g539900.t1.1 and Cre06.g311050.t1.2 | -
dihydrolipoyllysine-residue (2-methylpropanoyl)transferase, 2-Methylbutanoyl-CoA forming | Coenzyme A + S-(2-Methylbutanoyl)-dihydrolipoamide => (S)-2-Methylbutanoyl-CoA + Dihydrolipoamide | mitochondria | 2.3.1.168 | Cre04.g228350.t1.1 | -
3-methyl-2-oxobutanoate dehydrogenase | 3-Methyl-2-oxobutanoate + Thiamine diphosphate + H+ => 2-Methyl-1-hydroxypropyl-ThPP + CO2 | mitochondria | 1.2.4.4 | Cre12.g539900.t1.1 and Cre06.g311050.t1.2 | -
3-methyl-2-oxobutanoate dehydrogenase, 2-Methyl-1-hydroxypropyl-ThPP transforming | 2-Methyl-1-hydroxypropyl-ThPP + Lipoamide => S-(2-Methylpropanoyl)-dihydrolipoamide + Thiamine diphosphate | mitochondria | - | Cre12.g539900.t1.1 and Cre06.g311050.t1.2 | -
dihydrolipoyllysine-residue (2-methylpropanoyl)transferase, Isobutyryl-CoA forming | Coenzyme A + S-(2-Methylpropanoyl)-dihydrolipoamide => Isobutyryl-CoA + Dihydrolipoamide | mitochondria | 2.3.1.168 | Cre04.g228350.t1.1 | -
2-methylacyl-coa dehydrogenase, 2-Methylprop-2-enoyl-CoA forming | Isobutyryl-CoA + Flavin adenine dinucleotide oxidized => 2-Methylprop-2-enoyl-CoA + Flavin adenine dinucleotide reduced | mitochondria | - | Cre06.g296400.t1.2 | -
enoyl-coa hydratase, 3-Hydroxyisobutyryl-CoA forming | 2-Methylprop-2-enoyl-CoA + H2O => (S)-3-Hydroxyisobutyryl-CoA | mitochondria | - | Cre10.g463150.t1.1 | -
3-hydroxyisobutyryl-coa hydrolase, mitochondrial | (S)-3-Hydroxyisobutyryl-CoA + H2O => Coenzyme A + (S)-3-Hydroxyisobutyrate + H+ | mitochondria | 3.1.2.4 | Cre06.g278215.t1.1 | -
3-Hydroxy-2-methylpropanoate:NAD+ oxidoreductase | (S)-3-Hydroxyisobutyrate + Nicotinamide adenine dinucleotide <=> (S)-Methylmalonate semialdehyde + Nicotinamide adenine dinucleotide - reduced + H+ | mitochondria | 1.1.1.31, 1.1.1.35 | Cre16.g684550.t1.1 or Cre16.g695050.t1.2 or Cre06.g308100.t1.2 or Cre14.g630859.t1.1 | -
aldehyde dehydrogenase (NAD+) | (S)-Methylmalonate semialdehyde + Nicotinamide adenine dinucleotide + H2O => Methylmalonate + Nicotinamide adenine dinucleotide - reduced + 2 H+ | mitochondria | 1.2.1.3 | Cre12.g500150.t1.1 | -
methylmalonate-semialdehyde dehydrogenase (acylating) | (S)-Methylmalonate semialdehyde + Coenzyme A + Nicotinamide adenine dinucleotide => Propanoyl-CoA + CO2 + Nicotinamide adenine dinucleotide - reduced | mitochondria | 1.2.1.27 | Cre16.g675650.t1.2 | -
3-methyl-2-oxobutanoate dehydrogenase, 3-Methyl-2-oxopentanoate transforming | (S)-3-Methyl-2-oxopentanoate + Thiamine diphosphate + H+ => 2-Methyl-1-hydroxybutyl-ThPP + CO2 | mitochondria | 1.2.4.4 | Cre12.g539900.t1.1 and Cre06.g311050.t1.2 | -
3-methyl-2-oxobutanoate dehydrogenase, 4-Methyl-2-oxopentanoate transforming | 4-Methyl-2-oxopentanoate + Thiamine diphosphate + H+ => 3-Methyl-1-hydroxybutyl-ThPP + CO2 | mitochondria | 1.2.4.4 | Cre12.g539900.t1.1 and Cre06.g311050.t1.2 | -
3-methyl-2-oxobutanoate dehydrogenase, 3-Methyl-1-hydroxybutyl-ThPP transforming | 3-Methyl-1-hydroxybutyl-ThPP + Lipoamide => S-(3-Methylbutanoyl)-dihydrolipoamide + Thiamine diphosphate | mitochondria | 1.2.4.4 | Cre12.g539900.t1.1 and Cre06.g311050.t1.2 | -
dihydrolipoyllysine-residue (2-methylpropanoyl)transferase, Isovaleryl-CoA forming | Coenzyme A + S-(3-Methylbutanoyl)-dihydrolipoamide => Isovaleryl-CoA + Dihydrolipoamide | mitochondria | 2.3.1.168 | Cre04.g228350.t1.1 | -
isovaleryl-coa dehydrogenase | Isovaleryl-CoA + Flavin adenine dinucleotide oxidized => 3-Methylbut-2-enoyl-CoA + Flavin adenine dinucleotide reduced | mitochondria | - | Cre06.g296400.t1.2 | -
enoyl-coa hydratase, 3-Hydroxyisovaleryl-CoA forming | 3-Methylbut-2-enoyl-CoA + H2O <=> 3-Hydroxyisovaleryl-CoA | mitochondria | 4.2.1.17 | Cre10.g463150.t1.1 | -
methylcrotonoyl-coa carboxylase | ATP + 3-Methylbut-2-enoyl-CoA + Bicarbonate => ADP + Phosphate + 3-Methylglutaconyl-CoA | mitochondria | 6.4.1.4 | Cre06.g278098.t1.1 and Cre03.g181200.t1.2 | -
branched-chain-amino-acid transaminase | (S)-3-Methyl-2-oxopentanoate + L-Glutamate <=> L-Isoleucine + 2-Oxoglutarate | cytosol | - | Cre10.g458050.t1.2 | -
branched-chain-amino-acid transaminase, glutamate forming | L-Leucine + 2-Oxoglutarate <=> 4-Methyl-2-oxopentanoate + L-Glutamate | cytosol | - | Cre10.g458050.t1.2 | -
branched-chain-amino-acid transaminase, valine forming | L-Valine + 2-Oxoglutarate => 3-Methyl-2-oxobutanoate + L-Glutamate | cytosol | - | Cre10.g458050.t1.2 | -
branched-chain-amino-acid transaminase, glutamate forming, chloroplast | L-Leucine + 2-Oxoglutarate <=> 4-Methyl-2-oxopentanoate + L-Glutamate | chloroplast | 2.6.1.42, 2.6.1.6, 2.6.1.67 | Cre10.g458050.t1.2 or Cre02.g081400.t1.2 | -
branched-chain-amino-acid transaminase, chloroplast | (S)-3-Methyl-2-oxopentanoate + L-Glutamate <=> L-Isoleucine + 2-Oxoglutarate | chloroplast | 2.6.1.42 | Cre10.g458050.t1.2 or Cre02.g081400.t1.2 | -
branched-chain-amino-acid transaminase, valine forming, chloroplast | L-Valine + 2-Oxoglutarate => 3-Methyl-2-oxobutanoate + L-Glutamate | chloroplast | 2.6.1.42, 2.6.1.6 | Cre10.g458050.t1.2 or Cre02.g081400.t1.2 | -

Genes: Cre18.g749847.t1.1, Cre18.g749847.t2.1, Cre10.g463150.t1.1, Cre16.g684550.t1.1, Cre16.g695050.t1.2, Cre06.g308100.t1.2, Cre14.g630859.t1.1, Cre02.g091850.t1.2, Cre17.g723650.t1.2, Cre12.g500150.t1.1, Cre04.g228350.t1.1, Cre06.g278215.t1.1, Cre12.g485550.t1.2, Cre06.g296400.t1.2, Cre06.g278098.t1.1, Cre03.g181200.t1.2, Cre16.g678850.t1.1, Cre16.g675650.t1.2, Cre12.g539900.t1.1, Cre06.g311050.t1.2, Cre10.g458050.t1.2, Cre02.g081400.t1.2